Path2Models BMID000000142236: genome-scale metabolic model of Listeria monocytogenes serotype 7 str. SLCC2482
Generated automatically from KEGG and MetaCyc with the SuBliMinaL Toolbox for the Path2Models project (PMID 24180668). The file also holds 850 placeholder transport steps without genes, one for each metabolite, which are not listed.

The model has 852 reactions, 1642 metabolites and 580 genes. Metabolites by compartment: intracellular 805, extracellular 804, biomass 33.
The model assigns no subsystems; reactions are grouped by the KEGG pathway of their KEGG reaction, so a group may be only a fragment of its pathway. Arrows are two-way because the pipeline did not curate directions.

Subsystems (reactions, genes):
- Purine metabolism: 75, 55
- Pyrimidine metabolism: 67, 45
- Porphyrin and chlorophyll metabolism: 46, 33
- Fatty acid biosynthesis: 42, 14
- Glycolysis / Gluconeogenesis: 40, 56
- Pyruvate metabolism: 32, 41
- Arginine and proline metabolism: 31, 25
- Phenylalanine, tyrosine and tryptophan biosynthesis: 29, 21
- Amino sugar and nucleotide sugar metabolism: 28, 38
- Cysteine and methionine metabolism: 28, 23
- Alanine, aspartate and glutamate metabolism: 27, 26
- Valine, leucine and isoleucine biosynthesis: 24, 11
- Aminoacyl-tRNA biosynthesis: 24, 25
- Terpenoid backbone biosynthesis: 22, 20
- Methane metabolism: 21, 39
- Carbon fixation pathways in prokaryotes: 21, 32
- One carbon pool by folate: 21, 12
- Folate biosynthesis: 21, 11
- Starch and sucrose metabolism: 20, 20
- Pentose phosphate pathway: 19, 33
- Fructose and mannose metabolism: 19, 47
- Citrate cycle (TCA cycle): 19, 20
- Glycine, serine and threonine metabolism: 19, 32
- Valine, leucine and isoleucine degradation: 19, 12
- Reactions with no subsystem: 19, 28
- Propanoate metabolism: 19, 23
- Pantothenate and CoA biosynthesis: 19, 19
- Glycerophospholipid metabolism: 19, 17
- Lysine biosynthesis: 17, 18
- Nicotinate and nicotinamide metabolism: 17, 12
- Carbon fixation in photosynthetic organisms: 15, 29
- Ubiquinone and other terpenoid-quinone biosynthesis: 13, 10
- Peptidoglycan biosynthesis: 13, 10
- Galactose metabolism: 12, 18
- Butanoate metabolism: 12, 21
- Glyoxylate and dicarboxylate metabolism: 11, 11
- Thiamine metabolism: 11, 11
- Inositol phosphate metabolism: 10, 9
- Nitrogen metabolism: 10, 9
- Histidine metabolism: 10, 11
- Biotin metabolism: 10, 7
- Glycerolipid metabolism: 9, 13
- Vitamin B6 metabolism: 9, 5
- Cyanoamino acid metabolism: 8, 7
- Phenylalanine metabolism: 7, 6
- Selenocompound metabolism: 7, 8
- Streptomycin biosynthesis: 7, 7
- Pentose and glucuronate interconversions: 6, 9
- Glutathione metabolism: 6, 7
- Taurine and hypotaurine metabolism: 6, 11
- Tyrosine metabolism: 6, 4
- D-Glutamine and D-glutamate metabolism: 6, 8
- Biosynthesis of unsaturated fatty acids: 5, 7
- C5-Branched dibasic acid metabolism: 5, 7
- Riboflavin metabolism: 5, 2
- beta-Alanine metabolism: 4, 6
- D-Alanine metabolism: 4, 5
- Polyketide sugar unit biosynthesis: 4, 4
- Carotenoid biosynthesis: 4, 1
- Fatty acid degradation: 3, 2
- Benzoate degradation: 3, 3
- Tryptophan metabolism: 3, 4
- Glucosinolate biosynthesis: 3, 1
- Styrene degradation: 3, 3
- Xylene degradation: 3, 3
- D-Arginine and D-ornithine metabolism: 3, 1
- Butirosin and neomycin biosynthesis: 3, 2
- Synthesis and degradation of ketone bodies: 2, 2
- Lysine degradation: 2, 2
- Sulfur metabolism: 2, 2
- Novobiocin biosynthesis: 2, 3
- Isoquinoline alkaloid biosynthesis: 2, 2
- Tropane, piperidine and pyridine alkaloid biosynthesis: 2, 2
- Dioxin degradation: 2, 2
- Phosphonate and phosphinate metabolism: 2, 2
- Arachidonic acid metabolism: 2, 1
- Chloroalkane and chloroalkene degradation: 2, 1
- Naphthalene degradation: 2, 1
- Aminobenzoate degradation: 2, 3
- Lipoic acid metabolism: 2, 2
- Primary bile acid biosynthesis: 2, 2
- Ether lipid metabolism: 2, 1
- Fatty acid elongation: 1, 1
- Biosynthesis of siderophore group nonribosomal peptides: 1, 1
- Benzoxazinoid biosynthesis: 1, 1
- Biosynthesis of vancomycin group antibiotics: 1, 1
- Tetracycline biosynthesis: 1, 4
- Aflatoxin biosynthesis: 1, 4
- Ascorbate and aldarate metabolism: 1, 2
- Biosynthesis of type II polyketide products: 1, 1
- Zeatin biosynthesis: 1, 1
- N-Glycan biosynthesis: 1, 1
- Phenylpropanoid biosynthesis: 1, 3
- Biosynthesis of ansamycins: 1, 5

Biomass reaction BIOMASS_REACTION: glycine + L-tyrosine zwitterion + L-aspartate(1-) + L-lysinium(1+) + L-threonine zwitterion + L-isoleucine zwitterion + L-leucine zwitterion + L-valine zwitterion + L-argininium(1+) + L-asparagine zwitterion + glutamate(1-) + L-glutamine zwitterion + L-proline + L-histidine zwitterion + L-alanine zwitterion + L-serine + L-cysteine zwitterion + L-methionine zwitterion + L-phenylalanine + L-tryptophan zwitterion + AMP + GMP(3-) + CMP + UMP(2-) + dAMP + dGMP(2-) + dCMP(2-) + dTMP + glycogen + ATP => ADP + phosphate + biomass